24_shewanella_putrefaciens_gca_900457045 (hariszaf/metabolic_toy_model): Lysine biosynthesis
Organism: an organism or community that the file does not name
11 reactions and 8 genes.
The model file names no subsystems; reactions are grouped by the subsystem or pathway that their identifiers have in BiGG, VMH, KEGG or MetaCyc, so a group may be only a fragment of its pathway.

reaction | equation | compartment | EC | gene rule | PMID
rxn01973_c0: N-Succinyl-LL-2,6-diaminoheptanedioate amidohydrolase | H2O + N-Succinyl-L-2,6-diaminopimelate <-> Succinate + LL-2,6-Diaminopimelate | cytosol | 3.5.1.18 | ENSB:2icI8f9VjDv8mjV | -
rxn01974_c0: LL-2,6-Diaminoheptanedioate 2-epimerase | LL-2,6-Diaminopimelate <-> meso-2,6-Diaminopimelate | cytosol | 5.1.1.7 | ENSB:KSifSb3KcQECBmM | -
rxn02011_c0: UDP-N-acetylmuramoyl-L-alanyl-D-glutamate:(L)-meso-2,6-diaminoheptanedioate gamma-ligase (ADP-forming) | ATP + meso-2,6-Diaminopimelate + UDP-N-acetylmuramoyl-L-alanyl-D-glutamate -> ADP + Phosphate + H+ + UDP-N-acetylmuramoyl-L-alanyl-D-gamma-glutamyl-meso-2-6-diaminopimelate | cytosol | 6.3.2.13 | ENSB:Plx3pGplcmAyc09 | -
rxn03164_c0: UDP-N-acetylmuramoyl-L-alanyl-D-glutamyl-meso-2,6-diaminoheptanedioate:D-alanyl-D-alanine ligase(ADP-forming) | ATP + Ala-Ala + UDP-N-acetylmuramoyl-L-alanyl-D-gamma-glutamyl-meso-2-6-diaminopimelate -> ADP + Phosphate + H+ + UDP-N-acetylmuramoyl-L-alanyl-D-glutamyl-6-carboxy-L-lysyl-D-alanyl- D-alanine | cytosol | 6.3.2.10, 6.3.2.15 | ENSB:L6rD0kanXg7ZwT7 | -
rxn00313_c0: meso-2,6-diaminoheptanedioate carboxy-lyase (L-lysine-forming) | H+ + meso-2,6-Diaminopimelate -> CO2 + L-Lysine | cytosol | 4.1.1.20 | ENSB:tLqWrgrDmnop8gT | -
rxn40037_c0: L-aspartate-4-semialdehyde hydro-lyase [adding pyruvate and cyclizing; (2S,4S)-4-hydroxy-2,3,4,5-tetrahydrodipicolinate-forming] | Pyruvate + L-Aspartate4-semialdehyde <-> H2O + H+ + (2S,4S)-4-Hydroxy-2,3,4,5-tetrahydrodipicolinate | cytosol | 4.3.3.7 | ENSB:dmLD1nqn3aIdHvf | -
rxn39452_c0: 2,3,4,5-tetrahydrodipicolinate:NADP+ 4-oxidoreductase | H2O + NADP + tetrahydrodipicolinate <-> NADPH + H+ + (2S,4S)-4-Hydroxy-2,3,4,5-tetrahydrodipicolinate | cytosol | - | ENSB:3P_A1zv3RJdYu0A | -
rxn39451_c0: 2,3,4,5-tetrahydrodipicolinate:NAD+ 4-oxidoreductase | H2O + NAD + tetrahydrodipicolinate <-> NADH + H+ + (2S,4S)-4-Hydroxy-2,3,4,5-tetrahydrodipicolinate | cytosol | 1.17.1.8 | ENSB:3P_A1zv3RJdYu0A | -
rxn03012_c0: rxn03012 | L-2-Amino-6-oxopimelate -> H2O + H+ + tetrahydrodipicolinate | cytosol | 3.5.99.- | - | -
rxn03031_c0: Succinyl-CoA:2,3,4,5-tetrahydropyridine-2,6-dicarboxylate N-succinyltransferase | H2O + Succinyl-CoA + tetrahydrodipicolinate -> CoA + N-Succinyl-L-2-amino-6-oxopimelate | cytosol | 2.3.1.117 | ENSB:fYWmhbzno-ONH9b | -
rxn02929_c0: 2,3,4,5-Tetrahydrodipicolinate:NADP+ oxidoreductase | NADP + tetrahydrodipicolinate <-> NADPH + H+ + Dihydrodipicolinate | cytosol | 1.3.1.26 | ENSB:3P_A1zv3RJdYu0A | -

Genes: ENSB:KSifSb3KcQECBmM, ENSB:Plx3pGplcmAyc09, ENSB:tLqWrgrDmnop8gT, ENSB:L6rD0kanXg7ZwT7, ENSB:fYWmhbzno-ONH9b, ENSB:3P_A1zv3RJdYu0A, ENSB:2icI8f9VjDv8mjV, ENSB:dmLD1nqn3aIdHvf